Folate Metabolism in an organism or community that the file does not name
Subsystem of SRR9222458.asm1 (Gibbons-Lab/2021_microbiome_course_data), a genome-scale metabolic model of an organism or community that the file does not name. It holds 12 reactions and 9 genes.
The model file names no subsystems; reactions are grouped by the subsystem or pathway that their identifiers have in BiGG, VMH, KEGG or MetaCyc, so a group may be only a fragment of its pathway.

reaction | equation | compartment | EC | gene rule | PMID
AKP1: Alkaline phosphatase  Dihydroneopterin | 2-Amino-4-hydroxy-6-(erythro-1,2,3-trihydroxypropyl)dihydropteridine triphosphate + 3 H2O => Dihydroneopterin + 2 H+ + 3 Phosphate | cytosol | 3.1.3.1 | k141_95_36 or k141_95_37 | -
FTHFCL: 5 formethyltetrahydrofolate cyclo ligase | 5-Formyltetrahydrofolate + ATP => ADP + 5,10-Methenyltetrahydrofolate + Phosphate | cytosol | 6.3.3.2 | k141_163_5 | -
MTHFC: Methenyltetrahydrofolate cyclohydrolase | H2O + 5,10-Methenyltetrahydrofolate <=> 10-Formyltetrahydrofolate + H+ | cytosol | 1.5.1.15, 3.5.4.9 | k141_163_3 or k141_71_24 | -
FTHFD: Formyltetrahydrofolate deformylase | 10-Formyltetrahydrofolate + H2O => Formate + H+ + 5,6,7,8-Tetrahydrofolate | cytosol | 3.5.1.10 | k141_54_46 | -
FTHFLi: Formate-tetrahydrofolate ligase | ATP + Formate + 5,6,7,8-Tetrahydrofolate => 10-Formyltetrahydrofolate + ADP + Phosphate | cytosol | 6.3.4.3 | k141_71_24 | -
GLYCL: Glycine Cleavage System | Glycine + NAD+ + 5,6,7,8-Tetrahydrofolate => CO2 + 5,10-Methylenetetrahydrofolate + NADH + Ammonium | cytosol | 1.4.4.2, 1.8.1.4, 2.1.2.10 | k141_42_20 | -
MTHFD: Methylenetetrahydrofolate dehydrogenase (NADP) | 5,10-Methylenetetrahydrofolate + NADP+ <=> 5,10-Methenyltetrahydrofolate + NADPH | cytosol | 1.5.1.5 | k141_163_3 or k141_71_24 | -
MTHFC_1: Methenyltetrahydrofolate cyclohydrolase | H2O + 5,10-Methenyltetrahydrofolate => 10-Formyltetrahydrofolate + H+ | cytosol | 1.5.1.15, 3.5.4.9 | k141_163_3 | -
THFAT: Tetrahydrofolate aminomethyltransferase | H2O + 5,10-Methenyltetrahydrofolate => 5-Formyltetrahydrofolate + H+ | cytosol | 2.1.2.10 | k141_163_6 | -
MTHFD2i: Methylenetetrahydrofolate dehydrogenase  NAD | 5,10-Methylenetetrahydrofolate + NAD+ => 5,10-Methenyltetrahydrofolate + NADH | cytosol | 1.5.1.15 | k141_163_3 | -
MTHFR2: 5,10-methylenetetrahydrofolate reductase (NADH) | 2 H+ + 5,10-Methylenetetrahydrofolate + NADH => 5-Methyltetrahydrofolate + NAD+ | cytosol | 1.5.1.20 | k141_12_10 | -
MTHFR3: 5 10 methylenetetrahydrofolatereductase  NADPH | 2 H+ + 5,10-Methylenetetrahydrofolate + NADPH => 5-Methyltetrahydrofolate + NADP+ | cytosol | 1.5.1.20 | k141_12_10 | -